One subsystem of AGORA2 Aeromonas dhakensis SSU, a genome-scale metabolic model of Aeromonas dhakensis SSU, version 2.01: 182 reactions and 109 genes.

- ATP + H2O => ADP + H+ + phosphate in the cytosol. Demand for ATP, Cytosolic, no gene assigned.
- => DNA replication in the cytosol. DNA replication, encoded by unknown gene and HMPREF1171_RS11705 and (HMPREF1171_RS22085 or WP_005309456.1) and HMPREF1171_RS15970 and (HMPREF1171_RS06045 or WP_005300642.1) and HMPREF1171_RS11530 and HMPREF1171_RS17150 and HMPREF1171_RS11540 and unknown gene and HMPREF1171_RS14770 and HMPREF1171_RS14765 and HMPREF1171_RS10365 and (WP_005307141.1 or HMPREF1171_RS17785) and HMPREF1171_RS01060 and HMPREF1171_RS10370 and (HMPREF1171_RS12660 or HMPREF1171_RS18710) and (WP_029306201.1 or HMPREF1171_RS17770 or WP_005307133.1) and unknown gene and HMPREF1171_RS17780 and HMPREF1171_RS06615 and unknown gene and (HMPREF1171_RS11320 or WP_005303279.1) and HMPREF1171_RS06405.
- => Protein biosynthesis in the cytosol. Protein biosynthesis, encoded by HMPREF1171_RS15715 and unknown gene and HMPREF1171_RS21440 and HMPREF1171_RS11780 and unknown gene and HMPREF1171_RS06075 and unknown gene and HMPREF1171_RS21245 and (HMPREF1171_RS05165 or HMPREF1171_RS17145) and HMPREF1171_RS06455 and HMPREF1171_RS19210 and HMPREF1171_RS04895 and HMPREF1171_RS09610 and unknown gene and HMPREF1171_RS06080 and (HMPREF1171_RS17560 or HMPREF1171_RS01405) and HMPREF1171_RS20920 and HMPREF1171_RS01070 and HMPREF1171_RS19215 and HMPREF1171_RS19235 and HMPREF1171_RS13060 and HMPREF1171_RS16335 and HMPREF1171_RS19165 and unknown gene and HMPREF1171_RS19220 and HMPREF1171_RS19205 and HMPREF1171_RS21450 and HMPREF1171_RS15720 and HMPREF1171_RS18275 and HMPREF1171_RS02870 and HMPREF1171_RS21260 and HMPREF1171_RS19200 and HMPREF1171_RS19160 and HMPREF1171_RS19250 and HMPREF1171_RS19240 and HMPREF1171_RS16290 and HMPREF1171_RS18270 and unknown gene and HMPREF1171_RS00495 and HMPREF1171_RS14500 and HMPREF1171_RS16745 and (HMPREF1171_RS11385 or HMPREF1171_RS20465) and HMPREF1171_RS19150 and HMPREF1171_RS21445 and HMPREF1171_RS20935 and unknown gene and HMPREF1171_RS05160 and unknown gene and HMPREF1171_RS04340 and HMPREF1171_RS19260 and HMPREF1171_RS16345 and HMPREF1171_RS14550 and HMPREF1171_RS19185 and HMPREF1171_RS06070 and HMPREF1171_RS06510 and HMPREF1171_RS11635 and HMPREF1171_RS00865 and HMPREF1171_RS19175 and HMPREF1171_RS06060 and HMPREF1171_RS00170 and HMPREF1171_RS19170 and HMPREF1171_RS19225 and unknown gene and HMPREF1171_RS19230 and (WP_005307759.1 or WP_005306668.1 or HMPREF1171_RS18885) and HMPREF1171_RS19180 and HMPREF1171_RS19195 and HMPREF1171_RS18445 and unknown gene and HMPREF1171_RS19145 and HMPREF1171_RS03060 and HMPREF1171_RS19255 and HMPREF1171_RS16340 and HMPREF1171_RS19190 and HMPREF1171_RS19155 and HMPREF1171_RS06085 and unknown gene.
- => RNA transcription in the cytosol. RNA transcription, encoded by HMPREF1171_RS16325 and unknown gene and HMPREF1171_RS05205 and (WP_005309458.1 or HMPREF1171_RS22090) and (WP_005309383.1 or HMPREF1171_RS21920) and unknown gene and HMPREF1171_RS20930 and (HMPREF1171_RS17805 or WP_005307159.1) and HMPREF1171_RS14910 and HMPREF1171_RS16330 and HMPREF1171_RS00845 and unknown genes.
Boundary reactions, cytosol, leaves the system: 2-(Hydroxymethyl)phenol; 4-Hydroxy-benzyl alcohol; 5-deoxyribose; 5-Methylthio-D-ribose; S-Adenosyl-4-methylthio-2-oxobutanoate; Hydroquinone; Sodium; Biotin; 5-Deoxyadenosine; KDO(2)-lipid IV(A) with laurate; [ThiS protein].
Boundary reactions, cytosol, both ways: 4,5-dihydroxy-2,3-pentanedione; Produced biomass; Sulfur; Thiocarboxy-[ThiS protein].
Boundary reactions, extracellular space, both ways: 1,5-Diaminopentane; 2-Demethylmenaquinone 8; 2-Hydroxyphenylacetate; L-dopa; 5-Fluorouracil; chenodeoxycholate; Tyr-194 of apo-glycogenin protein (primer for glycogen synthesis); Acetate; Acetaldehyde; N-acetyl-D-glucosamine; (R)-Acetoin; Adenine; Adenosylcobalamin; L-alanine; L-alanyl-L-aspartate; L-alanyl-L-glutamine; L-alanyl-L-glutamate; L-alanylglycine; L-alanyl-L-histidine; L-alanyl-L-leucine; L-alanyl-L-threonine; Arbutin; L-arginine; Arsenobetaine; L-aspartate; Biotin; Butyrate; calcium(2+); Cob(I)alamin; Cob(II)alamin; Cadmium; L-cysteinylglycine; Cholate; Citrate; Chloride; Carbon dioxide; Co2+; Cu2+; deoxycholic acid; Gemcitabine; 2,2-Difluorodeoxyuridine; glycochenodeoxycholate; Dopamine; 2-deoxy-D-ribose; Ethanol; 5-Fluorocytosine; Fe2+; Fe3+; Ferrichrome; Formate; D-Fructose; L-Fucose 1-phosphate; Fumarate; D-Glucose 6-phosphate; D-Galactose; galactitol; D-Glucosamine; glycolaldehyde; glycocholate; D-glucose; D-gluconate; L-glutamine; L-glutamate; Glycine; Glycyl-L-asparagine; Glycyl-L-aspartate; glycine betaine; Glycerol; Glycerol 3-phosphate; Gly-Cys; Glycyl-L-glutamine; Glycyl-L-glutamate; glycogen, structure 2 (glycogenin-1,6-{7[1,4-Glc], 4[1,4-Glc]}); glycogen, structure 4 (glycogenin-1,6-{2[1,4-Glc], [1,4-Glc]}); glycogen, structure 5 (glycogenin-2[1,4-Glc]); Glycylleucine; Glycyl-L-methionine; Glycylphenylalanine; Glycylproline; Glycyl-L-tyrosine; proton; Water; Hydrogen sulfide; Hexadecanoate (n-C16:0); Hg2+; L-histidine; Hypoxanthine; L-isoleucine; Indole; potassium; D-lactate; L-lactate; Lactulose; Lactose; L-leucine; L-lysine; L-malate; Maltose; Maltohexaose; maltotriose; D-Mannose; D-Mannose 6-phosphate; mannotriose (beta-1,4); methanol; D-Methionine; L-methionine; L-methionyl-L-alanine; L-methionine-R-sulfoxide; L-Methionine Sulfoxide; magnesium; Mn2+; D-Mannitol; Menaquinone 8; Sodium; Ammonium; NMN; Nitrite; Nitrate; O2; octadecanoate (n-C18:0); Ornithine; Lead; p-Cresol; L-phenylalanine; Protoheme; hydrogenphosphate; Pimelate; (R)-Pantothenate; Diphosphate; Phenylpropanoate; L-proline; Putrescine; Pyruvate; R406; R788 (Fostamatinib); D-ribose; Riboflavin; Salicin; D-glucitol; L-serine; Siroheme; sulfate; Spermidine; starch, structure 1 (1,6-{7[1,4-Glc], 4[1,4-Glc]}); starch, structure 2 (1,6-{2[1,4-Glc], [1,4-Glc]}); Succinate; Sucrose; Taurine; taurocholate; taurochenodeoxycholate.
Boundary reactions, extracellular space, both ways: Taurodeoxycholic acid; Thiamin; trimethylamine; Trimethylamine N-oxide; Trehalose; L-tryptophan; thiosulfate(2-); tetradecanoate (n-C14:0); L-tyrosine; uracil; L-valine; Xanthine; Zinc.

Genes: HMPREF1171_RS11705, HMPREF1171_RS22085, WP_005309456.1, HMPREF1171_RS15970, HMPREF1171_RS06045, WP_005300642.1, HMPREF1171_RS11530, HMPREF1171_RS17150, HMPREF1171_RS11540, HMPREF1171_RS14770, HMPREF1171_RS14765, HMPREF1171_RS10365, WP_005307141.1, HMPREF1171_RS17785, HMPREF1171_RS01060, HMPREF1171_RS10370, HMPREF1171_RS12660, HMPREF1171_RS18710, WP_029306201.1, HMPREF1171_RS17770, WP_005307133.1, HMPREF1171_RS17780, HMPREF1171_RS06615, HMPREF1171_RS11320, WP_005303279.1, HMPREF1171_RS06405, HMPREF1171_RS15715, HMPREF1171_RS21440, HMPREF1171_RS11780, HMPREF1171_RS06075, HMPREF1171_RS21245, HMPREF1171_RS05165, HMPREF1171_RS17145, HMPREF1171_RS06455, HMPREF1171_RS19210, HMPREF1171_RS04895, HMPREF1171_RS09610, HMPREF1171_RS06080, HMPREF1171_RS17560, HMPREF1171_RS01405, HMPREF1171_RS20920, HMPREF1171_RS01070, HMPREF1171_RS19215, HMPREF1171_RS19235, HMPREF1171_RS13060, HMPREF1171_RS16335, HMPREF1171_RS19165, HMPREF1171_RS19220, HMPREF1171_RS19205, HMPREF1171_RS21450, HMPREF1171_RS15720, HMPREF1171_RS18275, HMPREF1171_RS02870, HMPREF1171_RS21260, HMPREF1171_RS19200, HMPREF1171_RS19160, HMPREF1171_RS19250, HMPREF1171_RS19240, HMPREF1171_RS16290, HMPREF1171_RS18270, HMPREF1171_RS00495, HMPREF1171_RS14500, HMPREF1171_RS16745, HMPREF1171_RS11385, HMPREF1171_RS20465, HMPREF1171_RS19150, HMPREF1171_RS21445, HMPREF1171_RS20935, HMPREF1171_RS05160, HMPREF1171_RS04340, HMPREF1171_RS19260, HMPREF1171_RS16345, HMPREF1171_RS14550, HMPREF1171_RS19185, HMPREF1171_RS06070, HMPREF1171_RS06510, HMPREF1171_RS11635, HMPREF1171_RS00865, HMPREF1171_RS19175, HMPREF1171_RS06060, HMPREF1171_RS00170, HMPREF1171_RS19170, HMPREF1171_RS19225, HMPREF1171_RS19230, WP_005307759.1, WP_005306668.1, HMPREF1171_RS18885, HMPREF1171_RS19180, HMPREF1171_RS19195, HMPREF1171_RS18445, HMPREF1171_RS19145, HMPREF1171_RS03060, HMPREF1171_RS19255, HMPREF1171_RS16340, HMPREF1171_RS19190, HMPREF1171_RS19155, HMPREF1171_RS06085, HMPREF1171_RS16325, HMPREF1171_RS05205, WP_005309458.1, HMPREF1171_RS22090, WP_005309383.1, HMPREF1171_RS21920, HMPREF1171_RS20930, HMPREF1171_RS17805, WP_005307159.1, HMPREF1171_RS14910, HMPREF1171_RS16330, HMPREF1171_RS00845

Subsystem: Exchange/demand reaction